Achromobacter xylosoxidans GCA_000508285.1 (cristalzucsd/Achromobacter_xylosoxidans): genome-scale metabolic model of Achromobacter xylosoxidans
File GCA_000508285.mat in the GitHub repository cristalzucsd/Achromobacter_xylosoxidans.

The model has 2126 reactions, 1773 metabolites and 1182 genes. Metabolites by compartment: cytoplasm 1014, periplasm 397, extracellular 362.
The model file names no subsystems; reactions are grouped by the subsystem or pathway that their identifiers have in BiGG, VMH, KEGG or MetaCyc, so a group may be only a fragment of its pathway.

Subsystems (reactions, genes):
- Exchange and demand reactions: 356, 0
- Transport, Inner Membrane: 260, 218
- Cofactor and Prosthetic Group Biosynthesis: 191, 157
- Alternate Carbon Metabolism: 169, 152
- Glycerophospholipid metabolism: 159, 31
- Nucleotide Salvage Pathway: 126, 59
- Cell Envelope Biosynthesis: 113, 66
- Transport, Outer Membrane Porin: 92, 38
- Inorganic Ion Transport and Metabolism: 78, 50
- Membrane Lipid Metabolism: 43, 42
- Lipopolysaccharide Biosynthesis / Recycling: 41, 34
- Transport: 40, 3
- Arginine and proline metabolism: 35, 32
- Murein Recycling: 32, 25
- Oxidative Phosphorylation: 31, 74
- Purine and Pyrimidine Biosynthesis: 27, 22
- Transport, Outer Membrane: 27, 13
- Tyrosine, Tryptophan, and Phenylalanine Metabolism: 22, 38
- Glycolysis / Gluconeogenesis: 19, 24
- Threonine and Lysine Metabolism: 19, 23
- Reactions with no subsystem: 19, 9
- Glycine and Serine Metabolism: 18, 31
- Nitrogen metabolism: 17, 18
- Methionine Metabolism: 17, 20
- Valine, leucine, and isoleucine metabolism: 16, 21
- Histidine metabolism: 14, 18
- Murein Biosynthesis: 14, 12
- Cysteine Metabolism: 13, 30
- Citric Acid Cycle: 11, 23
- Pentose phosphate pathway: 11, 11
- Pyruvate metabolism: 10, 14
- Alanine and Aspartate Metabolism: 9, 8
- Anaplerotic Reactions: 8, 12
- Folate Metabolism: 8, 18
- Metabolite Repair: 8, 2
- Methylglyoxal Metabolism: 6, 8
- Glutamate metabolism: 6, 12
- Intracellular demand: 6, 0
- Glyoxylate Metabolism: 5, 5
- Tyrosine metabolism: 4, 4
- Amino Acid Metabolism: 4, 0
- Valine, leucine and isoleucine degradation: 3, 7
- ROS Detoxification: 2, 6
- Alternate Carbon: 2, 1
- Biomass and maintenance functions: 2, 2
- Butanoate metabolism: 1, 2
- Nucleotides and nucleic acids: 1, 1
- Glycine, serine and threonine metabolism: 1, 1
- Alternate Carbon and Nitrogen source, Amines and Polyamines Metabolism: 1, 1
- Sulfite metabolism: 1, 1
- Other Amino Acid Metabolism: 1, 3
- Selenoamino acid metabolism: 1, 1
- Cofactor and Prosthetic Group Metabolism: 1, 7
- Iron uptake and metabolism: 1, 1
- Benzoate degradation: 1, 10
- Glutathione metabolism: 1, 1
- Terpenoid backbone biosynthesis: 1, 1
- Riboflavin metabolism: 1, 1

Biomass reaction E. coli biomass objective function (iML1515) - core - with 75.37 GAM estimate: 0.000714625 10-Formyltetrahydrofolate [cytoplasm] + 0.000714625 Pyridoxal 5'-phosphate [cytoplasm] + 0.000492846 Two disacharide linked murein units, tripeptide crosslinked tetrapeptide (A2pm->D-ala) (middle of chain) [periplasm] + 0.192098 L-Threonine [cytoplasm] + 0.000714625 Reduced glutathione [cytoplasm] + 0.000714625 Thiamine diphosphate [cytoplasm] + 0.000255337 Nickel [cytoplasm] + 0.000546247 Manganese [cytoplasm] + 2.24322e-05 Molybdopterin guanine dinucleotide [cytoplasm] + 0.000714625 Siroheme [cytoplasm] + 0.279582 L-Serine [cytoplasm] + 0.176177 CTP [cytoplasm] + 0.000894083 Acetyl-CoA [cytoplasm] + 0.237993 L-Arginine [cytoplasm] + 0.315858 L-Aspartate [cytoplasm] + 0.00109567 Two linked disacharide tripeptide murein units (uncrosslinked, middle of chain) [periplasm] + 0.000714625 5-Methyltetrahydrofolate [cytoplasm] + 0.00586762 Nicotinamide adenine dinucleotide [cytoplasm] + 0.00685773 Magnesium [cytoplasm] + 0.438244 L-Methionine [cytoplasm] + 0.010287 Ammonium [cytoplasm] + 0.000714625 Chorismate [cytoplasm] + 0.000269566 Zinc [cytoplasm] + 0.000714625 Ubiquinol-8 [cytoplasm] + 0.550902 L-Tyrosine [cytoplasm] + 0.0116256 L-Cysteine [cytoplasm] + 0.000714625 S-Adenosyl-L-methionine [cytoplasm] + 0.280834 L-Tryptophan [cytoplasm] + 0.111063 L-Lysine [cytoplasm] + 75.4606 ATP [cytoplasm] + 0.000714625 5,6,7,8-Tetrahydrofolate [cytoplasm] + 0.0197853 DTTP [cytoplasm] + 0.126409 Phosphatidylethanolamine (dihexadecanoyl, n-C16:0) [periplasm] + 0.0303372 Phosphatidylglycerol (dihexadecanoyl, n-C16:0) [periplasm] + 0.302691 Glycogen [cytoplasm] + 0.0417704 DCTP [cytoplasm] + 0.00842653 Cardiolipin (tetrahexadecanoyl, n-C16:0) [periplasm] + 0.000282021 Cardiolipin (tetraoctadec-11-enoyl, n-C18:1) [periplasm] + 0.00423127 Phosphatidylethanolamine (dioctadec-11-enoyl, n-C18:1) [periplasm] + 1.97629e-05 Co2+ [cytoplasm] + 0.0834495 UTP [cytoplasm] + 0.154303 Potassium [cytoplasm] + 0.00530832 Fe2+ [cytoplasm] + 0.0197611 DATP [cytoplasm] + 0.00143246 Nicotinamide adenine dinucleotide phosphate [cytoplasm] + 0.169985 L-Glutamate [cytoplasm] + 0.385286 L-Isoleucine [cytoplasm] + 0.000714625 Heme O [cytoplasm] + 0.00438347 Two linked disacharide tetrapeptide murein units (uncrosslinked, middle of chain) [periplasm] + 0.0839953 L-Glutamine [cytoplasm] + 0.00101551 Phosphatidylglycerol (dioctadec-11-enoyl, n-C18:1) [periplasm] + 0.00617235 Iron (Fe3+) [cytoplasm] + 2.24322e-05 Molybdopterin cytosine dinucleotide [cytoplasm] + 0.166992 L-Alanine [cytoplasm] + 0.537977 L-Phenylalanine [cytoplasm] + 0.000714625 5,10-Methylenetetrahydrofolate [cytoplasm] + 0.000560476 Copper [cytoplasm] + 0.000176253 Undecaprenyl diphosphate [cytoplasm] + 0.0152015 KDO(2)-lipid IV(A) [extracellular] + 70.457 H2O [cytoplasm] + 0.00411464 Calcium [cytoplasm] + 0.0813022 Glycine [cytoplasm] + 9.93425e-05 Malonyl CoA [cytoplasm] + 0.00443805 Two disacharide linked murein units, tetrapeptide corsslinked tetrapeptide (A2pm->D-ala) (middle of chain) [periplasm] + 0.00411464 Chloride [cytoplasm] + 0.00802618 Phosphatidylethanolamine (dihexadec-9enoyl, n-C16:1) [periplasm] + 0.00822014 L-Histidine [cytoplasm] + 2.05534e-05 [2Fe-2S] iron-sulfur cluster [cytoplasm] + 0.000714625 Riboflavin [cytoplasm] + 0.00192628 Phosphatidylglycerol (dihexadec-9-enoyl, n-C16:1) [periplasm] + 0.00342926 Sulfate [cytoplasm] + 0.106617 Putrescine [cytoplasm] + 0.17603 GTP [cytoplasm] + 6.4092e-06 Biotin [cytoplasm] + 0.000714625 Protoheme [cytoplasm] + 0.00107354 Nicotinamide adenine dinucleotide phosphate - reduced [cytoplasm] + 0.241178 L-Valine [cytoplasm] + 0.319096 L-Proline [cytoplasm] + 5.53361e-06 Molybdate [cytoplasm] + 0.000205534 [4Fe-4S] iron-sulfur cluster [cytoplasm] + 0.000144207 Nicotinamide adenine dinucleotide - reduced [cytoplasm] + 0.00184585 Coenzyme A [cytoplasm] + 0.192098 L-Asparagine [cytoplasm] + 0.315858 L-Leucine [cytoplasm] + 0.00054824 Three disacharide linked murein units (tetrapeptide crosslinked tetrapeptide (A2pm->D-ala) & tetrapeptide corsslinked tetrapeptide (A2pm->D-ala)) (middle of chain) [periplasm] + 0.0417354 DGTP [cytoplasm] + 0.000714625 Flavin adenine dinucleotide oxidized [cytoplasm] + 0.000314051 Succinyl-CoA [cytoplasm] + 0.000535079 Cardiolipin (tetrahexadec-9-enoyl, n-C16:1) [periplasm] => 75.3772 H+ [cytoplasm] + 75.3772 ADP [cytoplasm] + 75.3741 Phosphate [cytoplasm] + 0.642056 Diphosphate [cytoplasm]

Biomass reaction E. coli biomass objective function (iML1515) - WT - with 75.37 GAM estimate: 0.000223 10-Formyltetrahydrofolate [cytoplasm] + 0.000223 Pyridoxal 5'-phosphate [cytoplasm] + 0.000605 Two disacharide linked murein units, tripeptide crosslinked tetrapeptide (A2pm->D-ala) (middle of chain) [periplasm] + 0.246506 L-Threonine [cytoplasm] + 0.000223 Adenosylcobalamin [cytoplasm] + 0.000223 Reduced glutathione [cytoplasm] + 0.000223 Thiamine diphosphate [cytoplasm] + 0.000307 Nickel [cytoplasm] + 0.000658 Manganese [cytoplasm] + 7e-06 Molybdopterin guanine dinucleotide [cytoplasm] + 0.000223 Siroheme [cytoplasm] + 0.209684 L-Serine [cytoplasm] + 0.129799 CTP [cytoplasm] + 0.000279 Acetyl-CoA [cytoplasm] + 0.28742 L-Arginine [cytoplasm] + 0.234232 L-Aspartate [cytoplasm] + 0.001345 Two linked disacharide tripeptide murein units (uncrosslinked, middle of chain) [periplasm] + 0.000223 5-Methyltetrahydrofolate [cytoplasm] + 0.001787 Nicotinamide adenine dinucleotide [cytoplasm] + 0.008253 Magnesium [cytoplasm] + 0.149336 L-Methionine [cytoplasm] + 0.012379 Ammonium [cytoplasm] + 0.000223 Chorismate [cytoplasm] + 0.000324 Zinc [cytoplasm] + 0.000223 Ubiquinol-8 [cytoplasm] + 0.133993 L-Tyrosine [cytoplasm] + 0.088988 L-Cysteine [cytoplasm] + 0.000223 S-Adenosyl-L-methionine [cytoplasm] + 0.055234 L-Tryptophan [cytoplasm] + 0.333448 L-Lysine [cytoplasm] + 75.5522 ATP [cytoplasm] + 0.000223 5,6,7,8-Tetrahydrofolate [cytoplasm] + 0.024805 DTTP [cytoplasm] + 0.044164 Phosphatidylethanolamine (dihexadecanoyl, n-C16:0) [periplasm] + 0.010599 Phosphatidylglycerol (dihexadecanoyl, n-C16:0) [periplasm] + 0.154187 Glycogen [cytoplasm] + 0.025612 DCTP [cytoplasm] + 0.002944 Cardiolipin (tetrahexadecanoyl, n-C16:0) [periplasm] + 0.00118 Cardiolipin (tetraoctadec-11-enoyl, n-C18:1) [periplasm] + 0.008151 Core oligosaccharide lipid A [extracellular] + 0.017704 Phosphatidylethanolamine (dioctadec-11-enoyl, n-C18:1) [periplasm] + 2.4e-05 Co2+ [cytoplasm] + 0.140101 UTP [cytoplasm] + 0.18569 Potassium [cytoplasm] + 0.006388 Fe2+ [cytoplasm] + 0.024805 DATP [cytoplasm] + 0.000112 Nicotinamide adenine dinucleotide phosphate [cytoplasm] + 0.255712 L-Glutamate [cytoplasm] + 0.006744 Spermidine [cytoplasm] + 0.282306 L-Isoleucine [cytoplasm] + 0.000223 Heme O [cytoplasm] + 0.005381 Two linked disacharide tetrapeptide murein units (uncrosslinked, middle of chain) [periplasm] + 0.255712 L-Glutamine [cytoplasm] + 0.004249 Phosphatidylglycerol (dioctadec-11-enoyl, n-C18:1) [periplasm] + 0.007428 Iron (Fe3+) [cytoplasm] + 7e-06 Molybdopterin cytosine dinucleotide [cytoplasm] + 0.499149 L-Alanine [cytoplasm] + 0.180021 L-Phenylalanine [cytoplasm] + 0.000223 5,10-Methylenetetrahydrofolate [cytoplasm] + 0.000223 2-Demethylmenaquinol 8 [cytoplasm] + 0.000674 Copper [cytoplasm] + 3e-06 Lipoate (protein bound) [cytoplasm] + 5.5e-05 Undecaprenyl diphosphate [cytoplasm] + 70.0288 H2O [cytoplasm] + 0.004952 Calcium [cytoplasm] + 0.595297 Glycine [cytoplasm] + 3.1e-05 Malonyl CoA [cytoplasm] + 0.005448 Two disacharide linked murein units, tetrapeptide corsslinked tetrapeptide (A2pm->D-ala) (middle of chain) [periplasm] + 0.000223 Menaquinol 8 [cytoplasm] + 0.004952 Chloride [cytoplasm] + 0.03435 Phosphatidylethanolamine (dihexadec-9enoyl, n-C16:1) [periplasm] + 0.092056 L-Histidine [cytoplasm] + 2.5e-05 [2Fe-2S] iron-sulfur cluster [cytoplasm] + 0.000223 Riboflavin [cytoplasm] + 0.008244 Phosphatidylglycerol (dihexadec-9-enoyl, n-C16:1) [periplasm] + 0.004126 Sulfate [cytoplasm] + 0.03327 Putrescine [cytoplasm] + 0.209121 GTP [cytoplasm] + 2e-06 Biotin [cytoplasm] + 0.000223 Protoheme [cytoplasm] + 0.000335 Nicotinamide adenine dinucleotide phosphate - reduced [cytoplasm] + 0.411184 L-Valine [cytoplasm] + 0.214798 L-Proline [cytoplasm] + 7e-06 Molybdate [cytoplasm] + 0.000248 [4Fe-4S] iron-sulfur cluster [cytoplasm] + 4.5e-05 Nicotinamide adenine dinucleotide - reduced [cytoplasm] + 0.000168 Coenzyme A [cytoplasm] + 0.234232 L-Asparagine [cytoplasm] + 0.437778 L-Leucine [cytoplasm] + 0.000223 Enterochelin [cytoplasm] + 0.000673 Three disacharide linked murein units (tetrapeptide crosslinked tetrapeptide (A2pm->D-ala) & tetrapeptide corsslinked tetrapeptide (A2pm->D-ala)) (middle of chain) [periplasm] + 0.025612 DGTP [cytoplasm] + 0.000223 Flavin adenine dinucleotide oxidized [cytoplasm] + 9.8e-05 Succinyl-CoA [cytoplasm] + 0.00229 Cardiolipin (tetrahexadec-9-enoyl, n-C16:1) [periplasm] => 75.3772 H+ [cytoplasm] + 75.3772 ADP [cytoplasm] + 75.3732 Phosphate [cytoplasm] + 0.749831 Diphosphate [cytoplasm]